glucosylglycerol biosynthesis in an organism or community that the file does not name
Subsystem of filtered-Reactions.tbl (DriesClose/Validation-PaRMMoSaHN), a genome-scale metabolic model of an organism or community that the file does not name. It holds 8 reactions and 6 genes.

- H+ + NADH + Glycerone-phosphate -> NAD + Glycerol-3-phosphate in the cytosol. sn-Glycerol-3-phosphate:NAD+ 2-oxidoreductase (EC 1.1.1.8), encoded by KMAKEL_16285.
- H+ + NADPH + Glycerone-phosphate -> NADP + Glycerol-3-phosphate in the cytosol. sn-Glycerol-3-phosphate:NADP+ 2-oxidoreductase (EC 1.1.1.94), encoded by KMAKEL_16285.
- ATP + Glucose-1-phosphate <-> PPi + ADPglucose in the cytosol. ATP:alpha-D-glucose-1-phosphate adenylyltransferase (EC 2.7.7.27), encoded by KMAKEL_06415 or KMAKEL_06420 or KMAKEL_08740.
- Glucose-1-phosphate <-> D-glucose-6-phosphate in the cytosol. alpha-D-Glucose 1-phosphate 1,6-phosphomutase (EC 5.4.2.2, 2.7.5.1), encoded by KMAKEL_07510.
- Ribose 1-phosphate <-> ribose-5-phosphate in the cytosol. D-Ribose 1,5-phosphomutase (EC 5.4.2.7, 2.7.5.6), encoded by KMAKEL_07510 or KMAKEL_08225.
- alpha-D-Hexose 1-phosphate <-> alpha-D-Hexose 6-phosphate in the cytosol. alpha-D-Hexose 1-phosphate 1,6-phosphomutase (EC 5.4.2.2, 2.7.5.1), encoded by KMAKEL_07510.
- Glucose-1-phosphate <-> beta-D-Glucose 6-phosphate in the cytosol. alpha-D-glucose 1,6-phosphomutase (EC 5.4.2.2, 2.7.5.1), encoded by KMAKEL_07510.
- Ribose 1-phosphate <-> alpha-D-Ribose 5-phosphate in the cytosol. D-Ribose 1,5-phosphomutase (EC 5.4.2.7, 2.7.5.6), encoded by KMAKEL_07510 or KMAKEL_08225.